Cell wall biosynthesis in Staphylococcus aureus M1188
Subsystem of AGORA2 Staphylococcus aureus M1188, a genome-scale metabolic model of Staphylococcus aureus M1188, version 2.01. It holds 74 reactions and 32 genes.

1. CDP-glycerol polyglycerophosphate glycerophosphotransferase (CDPGLYCGPT)
   N-Acetyl-beta-D-mannosaminyl-1,4-N-acetyl-D- glucosaminyldiphosphoundecaprenol + 45 CDPglycerol ⇌ 45 CMP + 45 H+ + Prenol-45n teichoic acid  (cytosol)
   Genes: unknown gene and U71_RS04705

2. D-alanine-polyphosphoribitol ligase (ALAPGPL)
   45 D-alanine + 45 ATP + Prenol-45n teichoic acid → 45 AMP + 45 H2O + 45 Diphosphate + Prenol-45n teichoic acid-alanine substituted  (cytosol)
   Genes: U71_RS06060 and U71_RS06045 and U71_RS06055 and U71_RS06050

3. Teichoic acid D-alanine substituted export (TECAAE)
   Peptidoglycan polymer (n-1 subunits) + Prenol-45n teichoic acid-alanine substituted ⇌ glycerol teichoic acid (n=45), linked, D-ala substituted + Undecaprenyl phosphate  (cytosol)
   Genes: (U71_RS11155 or U71_RS04695) and (U71_RS04700 or U71_RS11150)

4. UDP-N-acetylglucosamine:undecaprenylphosphate N-acetylglucosamine -1-phosphate transferase (ACGAMT), EC 2.7.8.33
   UDP-N-acetyl-alpha-D-glucosamine(2-) + Undecaprenyl phosphate → UMP + Undecaprenyl diphospho N-acetyl-glucosamine  (cytosol)
   Genes: U71_RS05240

5. Minor teichoic acid synthesis (n=30) (TECA4S)
   H2O + 30 UDP-N-acetyl-D-galactosamine(2-) + 30 UDPglucose ⇌ minor teichoic acid (acetylgalactosamine glucose phosphate, n=30) + 30 UDP + 30 UMP  (cytosol)

6. teichuronic acid n=45 unlinked GalNAc-GlcA repeated (TEICH45)
   45 UDP-N-acetyl-D-galactosamine(2-) + 45 UDP-D-glucuronate ⇌ 45 H+ + teichuronic acid (GlcA + GalNac, 45 repeating unit) + 45 UDP + 45 UMP  (cytosol)
   Genes: unknown gene and U71_RS15780 and unknown genes

7. phospho-N-acetylmuramoyl-pentapeptide-transferase (gamma-glutamate) (PAPPT2), EC 2.7.8.13
   UDP-N-acetylmuramoyl-L-alanyl-gamma-D-glutamyl-L-lysyl-D-alanyl-D-alanine + Undecaprenyl phosphate → Undecaprenyl-diphospho-N-acetylmuramoyl-L-alanyl-gamma-D-glutamyl-L-lysyl-D-alanyl-D-alanine + UMP  (cytosol)
   Genes: U71_RS07280

8. UDP-N-acetylglucosamine-N-acetylmuramyl-(pentapeptide)pyrophosphoryl-undecaprenol N-acetylglucosamine transferase (UAGPT2), EC 2.4.1.227
   Undecaprenyl-diphospho-N-acetylmuramoyl-L-alanyl-gamma-D-glutamyl-L-lysyl-D-alanyl-D-alanine + UDP-N-acetyl-alpha-D-glucosamine(2-) → H+ + Undecaprenyl-diphospho-N-acetylmuramoyl-(N-acetylglucosamine)-L-alanyl-gamma-D-glutamyl-L-lysyl-D-alanyl-D-alanine + UDP  (cytosol)
   Genes: U71_RS08455

9. glutamine synthetase (uaaGgla) (GLNSP2), EC 6.3.1.2
   ATP + Ammonium + Undecaprenyl-diphospho-N-acetylmuramoyl-(N-acetylglucosamine)-L-alanyl-gamma-D-glutamyl-L-lysyl-D-alanyl-D-alanine → ADP + H+ + phosphate + Undecaprenyl-diphospho-N-acetylmuramoyl-(N-acetylglucosamine)-L-alanyl-D-isoglutaminyl-L-lysyl-D-alanyl-D-alanine  (cytosol)
   Genes: U71_RS07910

10. phospho-N-acetylmuramoyl-pentapeptide-transferase (meso-2,6-diaminopimelate) (PAPPT3), EC 2.7.8.13
   Undecaprenyl phosphate + UDP-N-acetylmuramoyl-L-alanyl-D-glutamyl-meso-2,6-diaminopimeloyl-D-alanyl-D-alanine → Undecaprenyl-diphospho-N-acetylmuramoyl-L-alanyl-D-glutamyl-meso-2,6-diaminopimeloyl-D-alanyl-D-alanine + UMP  (cytosol)
   Genes: U71_RS07280

11. UDP-N-acetylglucosamine-N-acetylmuramyl-(pentapeptide)pyrophosphoryl-undecaprenol N-acetylglucosamine transferase (UAGPT3), EC 2.4.1.227
   UDP-N-acetyl-alpha-D-glucosamine(2-) + Undecaprenyl-diphospho-N-acetylmuramoyl-L-alanyl-D-glutamyl-meso-2,6-diaminopimeloyl-D-alanyl-D-alanine → H+ + Undecaprenyl-diphospho-N-acetylmuramoyl-(N-acetylglucosamine)-L-ala-D-glu-meso-2,6-diaminopimeloyl-D-ala-D-ala + UDP  (cytosol)
   Genes: U71_RS08455

12. glutamine synthetase (uaagmda) (GLNSP3), EC 6.3.1.2
   ATP + Ammonium + Undecaprenyl-diphospho-N-acetylmuramoyl-(N-acetylglucosamine)-L-ala-D-glu-meso-2,6-diaminopimeloyl-D-ala-D-ala → ADP + H+ + phosphate + Undecaprenyl-diphospho-N-acetylmuramoyl-(N-acetylglucosamine)-L-alanyl-D-glutaminyl-meso-2,6-diaminopimeloyl-D-alanyl-D-alanine  (cytosol)
   Genes: U71_RS07910

13. Peptidoglycan subunit synthesis (PEPGLY)
   Peptidoglycan polymer (n-1 subunits) + H+ + Undecaprenyl-diphospho-N-acetylmuramoyl-(N-acetylglucosamine)-L-ala-D-glu-meso-2,6-diaminopimeloyl-D-ala-D-ala → Peptidoglycan polymer (n subunits) + CO2 + Undecaprenyl diphosphate  (cytosol)
   Genes: U71_RS08605 or U71_RS10285

14. undecaprenyl-diphosphatase (UDCPDP), EC 3.6.1.27
   H2O + Undecaprenyl diphosphate → H+ + phosphate + Undecaprenyl phosphate  (cytosol)
   Genes: U71_RS04920

15. Teichoic acid glucose substituted export (TECAGE)
   Peptidoglycan polymer (n-1 subunits) + Prenol-45n teichoic acid-glucose substituted ⇌ glycerol teichoic acid (n=45), linked, glucose substituted + Undecaprenyl phosphate  (cytosol)
   Genes: (U71_RS04695 or U71_RS11155) and (U71_RS04700 or U71_RS11150)

16. Teichoic acid unsubstituted export (TECAUE)
   Peptidoglycan polymer (n-1 subunits) + Prenol-45n teichoic acid ⇌ glycerol teichoic acid (n=45), linked, unsubstituted + Undecaprenyl phosphate  (cytosol)
   Genes: (U71_RS04695 or U71_RS11155) and (U71_RS04700 or U71_RS11150)

17. Polyglycerol-phosphate alpha-glucosyltransferase (PGPGT)
   Prenol-45n teichoic acid + 45 UDPglucose ⇌ 45 H+ + Prenol-45n teichoic acid-glucose substituted + 45 UDP  (cytosol)
   Genes: U71_RS17835 or U71_RS04345 or U71_RS04340

18. glucosamine-1-phosphate N-acetyltransferase (G1PACT), EC 2.3.1.157
   Acetyl-CoA + D-Glucosamine 1-phosphate → N-Acetyl-D-glucosamine 1-phosphate + CoA + H+  (cytosol)
   Genes: 1158473.3.2666_5_4.peg

19. glutamine synthetase (uaaAgld) (GLNSP1), EC 6.3.1.2
   ATP + Ammonium + Undecaprenyl-diphospho-N-acetylmuramoyl-(N-acetylglucosamine)-L-alanyl-D-glutamyl-L-lysyl-D-alanyl-D-alanine → ADP + H+ + phosphate + Undecaprenyl-diphospho-N-acetylmuramoyl-(N-acetylglucosamine)-L-alanyl-D-glutaminyl-L-lysyl-D-alanyl-D-alanine  (cytosol)
   Genes: U71_RS07910

20. Hexadecanoyl(palmitoyl)-glycerol-3-phosphate O-acyltransferase (HDG3PACT)
   Glycerol 3-phosphate + fa6coa,Iso-C16:0 CoA Isohexadecanoyl-CoA ⇌ 1-hexadecanoyl-sn-glycerol 3-phosphate + CoA  (cytosol)
   Genes: U71_RS08140 and U71_RS07505

21. isoheptadecanoyl-UDP-glucosyltransferase (monoglucosyl) (IHDUDPMG)
   1,2-Diisoheptadecanoyl-sn-glycerol + UDPglucose ⇌ H+ + Monoglucosyl-1,2 diisoheptadecanoylglycerol + UDP  (cytosol)
   Genes: U71_RS06460

22. isoheptadecanoyl-UDP-glucosyltransferase (diglucosyl) (IHDUDPG)
   Monoglucosyl-1,2 diisoheptadecanoylglycerol + UDPglucose ⇌ Diglucosyl-1,2 diisoheptadecanoylglycerol + H+ + UDP  (cytosol)
   Genes: U71_RS06460

23. isoheptadecanoyl-lipoteichoic acid synthesis (n=24), linked, unsubstituted (TECA1SI17), EC 2.7.8.12
   24 CDPglycerol + Diglucosyl-1,2 diisoheptadecanoylglycerol ⇌ 24 CMP + 24 H+ + Isoheptadecanoyllipoteichoic acid (n=24), linked, unsubstituted  (cytosol)

24. Isoheptadecanoyl-lipoteichoic acid synthesis n=24 linked glucose substituted (TECA2SI17)
   Isoheptadecanoyllipoteichoic acid (n=24), linked, unsubstituted + 24 UDPglucose ⇌ 24 H+ + Isoheptadecanoyllipoteichoic acid (n=24), linked, glucose substituted + 24 UDP  (cytosol)
   Genes: U71_RS04345 or U71_RS17835 or U71_RS04340

25. Isoheptadecanoyl-lipoteichoic acid synthesis n=24 unlinked D-alanine substituted (TECA3SI17)
   24 D-alanine + 24 ATP + Isoheptadecanoyllipoteichoic acid (n=24), linked, unsubstituted → 24 AMP + 24 H2O + Isoheptadecanoyllipoteichoic acid (n=24), linked, D-alanine substituted + 24 Diphosphate  (cytosol)
   Genes: U71_RS06060

26. isoheptadecanoyl-lipoteichoic acid synthesis (n=24), linked, N-acetylglucosamine substituted (TECA5SI17), EC 2.7.8.-
   Isoheptadecanoyllipoteichoic acid (n=24), linked, unsubstituted + 24 UDP-N-acetyl-alpha-D-glucosamine(2-) ⇌ 24 H+ + Isoheptadecanoyllipoteichoic acid (n=24), linked, N-acetyl-D-glucosamine + 24 UDP  (cytosol)
   Genes: U71_RS05240

27. isopentadecanoyl-UDP-glucosyltransferase (monoglucosyl) (IPDUDPMG)
   1,2-Diisopentadecanoyl-sn-glycerol + UDPglucose ⇌ H+ + Monoglucosyl-1,2 diisopentadecanoylglycerol + UDP  (cytosol)
   Genes: U71_RS06460

28. isopentadecanoyl-UDP-glucosyltransferase (diglucosyl) (IPDUDPG)
   Monoglucosyl-1,2 diisopentadecanoylglycerol + UDPglucose ⇌ Diglucosyl-1,2 diisopentadecanoylglycerol + H+ + UDP  (cytosol)
   Genes: U71_RS06460

29. isotetradecanoyl-UDP-glucosyltransferase (monoglucosyl) (ITDUDPMG)
   1,2-Diisotetradecanoyl-sn-glycerol + UDPglucose ⇌ H+ + Monoglucosyl-1,2 diisotetradecanoylglycerol + UDP  (cytosol)
   Genes: U71_RS06460

30. isotetradecanoyl-UDP-glucosyltransferase (diglucosyl) (ITDUDPG)
   Monoglucosyl-1,2 diisotetradecanoylglycerol + UDPglucose ⇌ Diglucosyl-1,2 diisotetradecanoylglycerol + H+ + UDP  (cytosol)
   Genes: U71_RS06460

31. isohexadecanoyl-UDP-glucosyltransferase (monoglucosyl) (IXDUDPMG)
   1,2-Diisohexadecanoyl-sn-glycerol + UDPglucose ⇌ H+ + Monoglucosyl-1,2 diisohexadecanoylglycerol + UDP  (cytosol)
   Genes: U71_RS06460

32. isohexadecanoyl-UDP-glucosyltransferase (diglucosyl) (IXDUDPG)
   Monoglucosyl-1,2 diisohexadecanoylglycerol + UDPglucose ⇌ Diglucosyl-1,2 diisohexadecanoylglycerol + H+ + UDP  (cytosol)
   Genes: U71_RS06460

33. Myristoyl-UDP-glucosyltransferase monoglucosyl (MUDPMGT)
   1,2-Diacyl-sn-glycerol (ditetradecanoyl, n-C14:0) + UDPglucose ⇌ H+ + Monoglucosyl-1,2 dimyristoylglycerol + UDP  (cytosol)
   Genes: U71_RS06460

34. Myristoyl-UDP-glucosyltransferase diglucosyl (MUDPDGT)
   Monoglucosyl-1,2 dimyristoylglycerol + UDPglucose ⇌ Diglucosyl-1,2 dimyristoylglycerol + H+ + UDP  (cytosol)
   Genes: U71_RS06460

35. phosphoglucosamine mutase (PGAMT), EC 5.4.2.10
   D-Glucosamine 1-phosphate ⇌ D-Glucosamine 6-phosphate  (cytosol)
   Genes: 1158473.3.1661_3.peg or 1158473.3.1989_3.peg

36. Palmitoyl-UDP-glucosyltransferase monoglucosyl (PUDPMGT)
   1,2-Diacyl-sn-glycerol (dihexadecanoyl, n-C16:0) + UDPglucose ⇌ H+ + Monoglucosyl-1,2 dipalmitoylglycerol + UDP  (cytosol)
   Genes: U71_RS06460

37. Palmitoyl-UDP-glucosyltransferase diglucosyl (PUDPDGT)
   Monoglucosyl-1,2 dipalmitoylglycerol + UDPglucose ⇌ Diglucosyl-1,2 dipalmitoylglycerol + H+ + UDP  (cytosol)
   Genes: U71_RS06460

38. Stearoyl-glycerol-3-phosphate O-acyltransferase (SGAT)
   Glycerol 3-phosphate + Stearoyl-CoA (n-C18:0CoA) → 1-octadecanoyl-sn-glycerol 3-phosphate + CoA  (cytosol)
   Genes: U71_RS08140 and U71_RS07505

39. Stearoyl-UDP-glucosyltransferase monoglucosyl (SUDPMGT)
   1,2-Diacyl-sn-glycerol (dioctadecanoyl, n-C18:0) + UDPglucose → H+ + Monoglucosyl-1,2 distearoylglycerol + UDP  (cytosol)
   Genes: U71_RS06460

40. Stearoyl-UDP-glucosyltransferase diglucosyl (SUDPDGT)
   Monoglucosyl-1,2 distearoylglycerol + UDPglucose → Diglucosyl-1,2 distearoylglycerol + H+ + UDP  (cytosol)
   Genes: U71_RS06460

41. stearoyl-lipoteichoic acid synthesis (n=24), linked, unsubstituted (TECA1S180), EC 2.7.8.12
   24 CDPglycerol + Diglucosyl-1,2 distearoylglycerol ⇌ 24 CMP + 24 H+ + Stearoyllipoteichoic acid (n=24), linked, unsubstituted  (cytosol)

42. Stearoyl-lipoteichoic acsd synthesis n=24 linked glucose substituted (TECA2S180)
   Stearoyllipoteichoic acid (n=24), linked, unsubstituted + 24 UDPglucose ⇌ 24 H+ + Stearoyllipoteichoic acid (n=24), linked, glucose substituted + 24 UDP  (cytosol)
   Genes: U71_RS04345 or U71_RS17835 or U71_RS04340

43. Stearoyl-lipoteichoic acid synthesis n=24 unlinked D-alanine substituted (TECA3S180)
   24 D-alanine + 24 ATP + Stearoyllipoteichoic acid (n=24), linked, unsubstituted → 24 AMP + 24 H2O + 24 Diphosphate + Stearoyllipoteichoic acid (n=24), linked, D-alanine substituted  (cytosol)
   Genes: U71_RS06060

44. stearoyl-lipoteichoic acid synthesis (n=24), linked, N-acetylglucosamine substituted (TECA5S180), EC 2.7.8.-
   Stearoyllipoteichoic acid (n=24), linked, unsubstituted + 24 UDP-N-acetyl-alpha-D-glucosamine(2-) ⇌ 24 H+ + Stearoyllipoteichoic acid (n=24), linked, N-acetyl-D-glucosamine + 24 UDP  (cytosol)
   Genes: U71_RS05240

45. Tetradecanoyl-CoA(myristoyl)-glycerol-3-phosphate O-acyltransferase (TDG3PACT)
   Glycerol 3-phosphate + Tetradecanoyl-CoA (n-C14:0CoA) ⇌ 1-tetradecanoyl-sn-glycerol 3-phosphate + CoA  (cytosol)
   Genes: U71_RS07505 and U71_RS08140

46. anteisoheptadecanoyl-lipoteichoic acid synthesis (n=24), linked, unsubstituted (TECA1SAI17), EC 2.7.8.12
   24 CDPglycerol + Diglucosyl-1,2 dianteisoheptadecanoylglycerol ⇌ Anteisoheptadecanoyllipoteichoic acid (n=24), linked, unsubstituted + 24 CMP + 24 H+  (cytosol)

47. Anteisoheptadecanoyl-lipoteichoic acid synthesis n=24 linked glucose substituted (TECA2SAI17)
   Anteisoheptadecanoyllipoteichoic acid (n=24), linked, unsubstituted + 24 UDPglucose ⇌ Anteisoheptadecanoyllipoteichoic acid (n=24), linked, glucose substituted + 24 H+ + 24 UDP  (cytosol)
   Genes: U71_RS04345 or U71_RS17835 or U71_RS04340

48. Anteisoheptadecanoyl-lipoteichoic acid synthesis n=24 unlinked D-alanine substituted (TECA3SAI17)
   Anteisoheptadecanoyllipoteichoic acid (n=24), linked, unsubstituted + 24 D-alanine + 24 ATP → Anteisoheptadecanoyllipoteichoic acid (n=24), linked, D-alanine substituted + 24 AMP + 24 H2O + 24 Diphosphate  (cytosol)
   Genes: U71_RS06060

49. anteisoheptadecanoyl-lipoteichoic acid synthesis (n=24), linked, N-acetylglucosamine substituted (TECA5SAI17), EC 2.7.8.-
   Anteisoheptadecanoyllipoteichoic acid (n=24), linked, unsubstituted + 24 UDP-N-acetyl-alpha-D-glucosamine(2-) ⇌ Anteisoheptadecanoyllipoteichoic acid (n=24), linked, N-acetyl-D-glucosamine + 24 H+ + 24 UDP  (cytosol)
   Genes: U71_RS05240

50. Myristoyl-lipoteichoic acid synthesis n=24 linked glucose substituted (TECA2S140)
   Myristoyllipoteichoic acid (n=24), linked, unsubstituted + 24 UDPglucose ⇌ 24 H+ + Myristoyllipoteichoic acid (n=24), linked, glucose substituted + 24 UDP  (cytosol)
   Genes: U71_RS04340 or U71_RS17835 or U71_RS04345

51. Palmitoyl-lipoteichoic acid synthesis n=24 linked glucose substituted (TECA2S160)
   Palmitoyllipoteichoic acid (n=24), linked, unsubstituted + 24 UDPglucose ⇌ 24 H+ + Palmitoyllipoteichoic acid (n=24), linked, glucose substituted + 24 UDP  (cytosol)
   Genes: U71_RS04340 or U71_RS17835 or U71_RS04345

52. Anteisopentadecanoyl-lipoteichoic acid synthesis n=24 linked glucose substituted (TECA2SAI15)
   Anteisopentadecanoyllipoteichoic acid (n=24), linked, unsubstituted + 24 UDPglucose ⇌ Anteisopentadecanoyllipoteichoic acid (n=24), linked, glucose substituted + 24 H+ + 24 UDP  (cytosol)
   Genes: U71_RS04340 or U71_RS17835 or U71_RS04345

53. Isotetradecanoyl-lipoteichoic acid synthesis n=24 linked glucose substituted (TECA2SI14)
   Isotetradecanoyllipoteichoic acid (n=24), linked, unsubstituted + 24 UDPglucose ⇌ 24 H+ + Isotetradecanoyllipoteichoic acid (n=24), linked, glucose substituted + 24 UDP  (cytosol)
   Genes: U71_RS04340 or U71_RS17835 or U71_RS04345

54. Isopentadecanoyl-lipoteichoic acid synthesis n=24 linked glucose substituted (TECA2SI15)
   Isopentadecanoyllipoteichoic acid (n=24), linked, unsubstituted + 24 UDPglucose ⇌ 24 H+ + Isopentadecanoyllipoteichoic acid (n=24), linked, glucose substituted + 24 UDP  (cytosol)
   Genes: U71_RS04340 or U71_RS17835 or U71_RS04345

55. Isohexadecanoyl-lipoteichoic acid synthesis n=24 linked glucose substituted (TECA2SI16)
   Isohexadecanoyllipoteichoic acid (n=24), linked, unsubstituted + 24 UDPglucose ⇌ 24 H+ + Isohexadecanoyllipoteichoic acid (n=24), linked, glucose substituted + 24 UDP  (cytosol)
   Genes: U71_RS04345 or U71_RS17835 or U71_RS04340

56. Myristoyl-lipoteichoic acid synthesis n=24 unlinked D-alanine substituted (TECA3S140)
   24 D-alanine + 24 ATP + Myristoyllipoteichoic acid (n=24), linked, unsubstituted → 24 AMP + 24 H2O + Myristoyllipoteichoic acid (n=24), linked, D-alanine substituted + 24 Diphosphate  (cytosol)
   Genes: U71_RS06060

57. Palmitoyl-lipoteichoic acid synthesis n=24 unlinked D-alanine substituted (TECA3S160)
   24 D-alanine + 24 ATP + Palmitoyllipoteichoic acid (n=24), linked, unsubstituted → 24 AMP + 24 H2O + Palmitoyllipoteichoic acid (n=24), linked, D-alanine substituted + 24 Diphosphate  (cytosol)
   Genes: U71_RS06060

58. Anteisopentadecanoyl-lipoteichoic acid synthesis n=24 unlinked D-alanine substituted (TECA3SAI15)
   Anteisopentadecanoyllipoteichoic acid (n=24), linked, unsubstituted + 24 D-alanine + 24 ATP → Anteisopentadecanoyllipoteichoic acid (n=24), linked, D-alanine substituted + 24 AMP + 24 H2O + 24 Diphosphate  (cytosol)
   Genes: U71_RS06060

59. Isotetradecanoyl-lipoteichoic acid synthesis n=24 unlinked D-alanine substituted (TECA3SI14)
   24 D-alanine + 24 ATP + Isotetradecanoyllipoteichoic acid (n=24), linked, unsubstituted → 24 AMP + 24 H2O + Isotetradecanoyllipoteichoic acid (n=24), linked, D-alanine substituted + 24 Diphosphate  (cytosol)
   Genes: U71_RS06060

60. Isopentadecanoyl-lipoteichoic acid synthesis n=24 unlinked D-alanine substituted (TECA3SI15)
   24 D-alanine + 24 ATP + Isopentadecanoyllipoteichoic acid (n=24), linked, unsubstituted → 24 AMP + 24 H2O + Isopentadecanoyllipoteichoic acid (n=24), linked, D-alanine substituted + 24 Diphosphate  (cytosol)
   Genes: U71_RS06060

61. Isohexadecanoyl-lipoteichoic acid synthesis n=24 unlinked D-alanine substituted (TECA3SI16)
   24 D-alanine + 24 ATP + Isohexadecanoyllipoteichoic acid (n=24), linked, unsubstituted → 24 AMP + 24 H2O + Isohexadecanoyllipoteichoic acid (n=24), linked, D-alanine substituted + 24 Diphosphate  (cytosol)
   Genes: U71_RS06060

62. myristoyl-lipoteichoic acid synthesis (n=24), linked, N-acetylglucosamine substituted (TECA5S140), EC 2.7.8.-
   Myristoyllipoteichoic acid (n=24), linked, unsubstituted + 24 UDP-N-acetyl-alpha-D-glucosamine(2-) ⇌ 24 H+ + Myristoyllipoteichoic acid (n=24), linked, N-acetyl-D-glucosamine + 24 UDP  (cytosol)
   Genes: U71_RS05240

63. palmitoyl-lipoteichoic acid synthesis (n=24), linked, N-acetylglucosamine substituted (TECA5S160), EC 2.7.8.-
   Palmitoyllipoteichoic acid (n=24), linked, unsubstituted + 24 UDP-N-acetyl-alpha-D-glucosamine(2-) ⇌ 24 H+ + Palmitoyllipoteichoic acid (n=24), linked, N-acetyl-D-glucosamine + 24 UDP  (cytosol)
   Genes: U71_RS05240

64. anteisopentadecanoyl-lipoteichoic acid synthesis (n=24), linked, N-acetylglucosamine substituted (TECA5SAI15), EC 2.7.8.-
   Anteisopentadecanoyllipoteichoic acid (n=24), linked, unsubstituted + 24 UDP-N-acetyl-alpha-D-glucosamine(2-) ⇌ Anteisopentadecanoyllipoteichoic acid (n=24), linked, N-acetyl-D-glucosamine + 24 H+ + 24 UDP  (cytosol)
   Genes: U71_RS05240

65. isotetradecanoyl-lipoteichoic acid synthesis (n=24), linked, N-acetylglucosamine substituted (TECA5SI14), EC 2.7.8.-
   Isotetradecanoyllipoteichoic acid (n=24), linked, unsubstituted + 24 UDP-N-acetyl-alpha-D-glucosamine(2-) ⇌ 24 H+ + Isotetradecanoyllipoteichoic acid (n=24), linked, N-acetyl-D-glucosamine + 24 UDP  (cytosol)
   Genes: U71_RS05240

66. isopentadecanoyl-lipoteichoic acid synthesis (n=24), linked, N-acetylglucosamine substituted (TECA5SI15), EC 2.7.8.-
   Isopentadecanoyllipoteichoic acid (n=24), linked, unsubstituted + 24 UDP-N-acetyl-alpha-D-glucosamine(2-) ⇌ 24 H+ + Isopentadecanoyllipoteichoic acid (n=24), linked, N-acetyl-D-glucosamine + 24 UDP  (cytosol)
   Genes: U71_RS05240

67. isohexadecanoyl-lipoteichoic acid synthesis (n=24), linked, N-acetylglucosamine substituted (TECA5SI16), EC 2.7.8.-
   Isohexadecanoyllipoteichoic acid (n=24), linked, unsubstituted + 24 UDP-N-acetyl-alpha-D-glucosamine(2-) ⇌ 24 H+ + Isohexadecanoyllipoteichoic acid (n=24), linked, N-acetyl-D-glucosamine + 24 UDP  (cytosol)
   Genes: U71_RS05240

68. UDP-N-acetylenolpyruvoylglucosamine reductase (UAPGR), EC 1.1.1.158
   H+ + NADPH + UDP-N-acetyl-3-O-(1-carboxyvinyl)-D-glucosamine → NADP+ + UDP-N-acetylmuramate  (cytosol)
   Genes: U71_RS05195

69. UDP-N-acetylmuramoyl-L-alanine synthetase (UAMAS), EC 6.3.2.8
   L-alanine + ATP + UDP-N-acetylmuramate → ADP + H+ + phosphate + UDP-N-acetylmuramoyl-L-alanine  (cytosol)
   Genes: U71_RS10335

70. UDP-N-acetylmuramoyl-L-alanyl-D-glutamate synthetase (UAMAGS), EC 6.3.2.9
   ATP + D-Glutamate + UDP-N-acetylmuramoyl-L-alanine → ADP + H+ + phosphate + UDP-N-acetylmuramoyl-L-alanyl-D-glutamate  (cytosol)
   Genes: U71_RS07285

71. UDP-N-acetylmuramoyl-L-alanyl-D-glutamyl-meso-2,6-diaminopimelate synthetase (UAAGDS), EC 6.3.2.13
   meso-2,6-Diaminoheptanedioate + ATP + UDP-N-acetylmuramoyl-L-alanyl-D-glutamate → ADP + H+ + phosphate + UDP-N-acetylmuramoyl-L-alanyl-D-gamma-glutamyl-meso-2,6-diaminopimelate  (cytosol)

72. UDP-N-acetylmuramoyl-L-alanyl-D-glutamyl-meso-2,6-diaminopimeloyl-D-alanyl-D-alanine synthetase (UGMDDS), EC 6.3.2.15
   D-Alanyl-D-alanine + ATP + UDP-N-acetylmuramoyl-L-alanyl-D-gamma-glutamyl-meso-2,6-diaminopimelate → ADP + H+ + phosphate + UDP-N-acetylmuramoyl-L-alanyl-D-glutamyl-meso-2,6-diaminopimeloyl-D-alanyl-D-alanine  (cytosol)

73. Undecaprenyl diphosphate synthase (UDCPDPS), EC 2.5.1.31
   Farnesyl diphosphate + 8 Isopentenyl diphosphate → 8 Diphosphate + Undecaprenyl diphosphate  (cytosol)
   Genes: U71_RS07665

74. URFGTT, EC 2.1.1.-
   2-Octaprenyl-6-methoxy-1,4-benzoquinone + S-Adenosyl-L-methionine → 2-Octaprenyl-3-methyl-6-methoxy-1,4-benzoquinone + S-Adenosyl-L-homocysteine + H+  (cytosol)
   Genes: 1158473.3.2465_13.peg or 1158473.3.929_13.peg

Genes: U71_RS05240, U71_RS06060, U71_RS06045, U71_RS06055, U71_RS06050, U71_RS04705, 1158473.3.2666_5_4.peg, U71_RS07910, U71_RS08140, U71_RS07505, U71_RS06460, U71_RS07280, U71_RS08605, U71_RS10285, 1158473.3.1661_3.peg, 1158473.3.1989_3.peg, U71_RS17835, U71_RS04345, U71_RS04340, U71_RS11155, U71_RS04695, U71_RS04700, U71_RS11150, U71_RS15780, U71_RS08455, U71_RS07285, U71_RS10335, U71_RS05195, U71_RS04920, U71_RS07665, 1158473.3.2465_13.peg, 1158473.3.929_13.peg